A KEGG organism pathway
Organism: Tessaracoccus flavescens (Prokaryotes > Bacteria > Actinomycetota > Tessaracoccus)
Derived from the reference map by orthology, which does not show that the pathway is active here.

## Reactions
Hydrogen sulfide => L-Cysteine. O-Acetyl-L-serine + Hydrogen sulfide <=> L-Cysteine + Acetate (R00897, EC 2.5.1.47). Catalysed by cysteine synthase: BW733_13095.

This pathway is Sulfur cycle - Tessaracoccus flavescens.
KEGG pathway tfa01320
Class: Pathway map

Sulfur is one of the six most common chemical elements CHNOPS that constitute living organisms. This map shows a biogeochemical cycle of sulfur compounds and how different microorganisms are responsible for chemical transformations under different environments including atmospheric, hydrospheric and lithospheric environments. Details of chemical reactions and responsible enzymes are shown in map00920 for Sulfur metabolism. Here chemical transformations are represented by KEGG modules, including sulfur reduction from elemental sulfur to hydrogen sulfide by sulfur-reducing bacteria and archaea, sulfide oxidation from hydrogen sulfide to elemental sulfur by sulfur-oxidizing phototrophs, sulfur oxidataion from thiosulfate to sulfate by sulfur-oxidizing chemotrophs, dissimilatory sulfate reduction by sulfate-reducing bacteria and archaea, and assimilatory sulfate reduction by both prokaryotes and eukaryotes excluding animals.

## Modules complete in this genome
Cysteine biosynthesis, serine => cysteine (M00021)
